Lactobacillus curvatus strain RI-124 (Tjmoutinho/Lactobacillus): Reactions with no subsystem (part 1 of 2)
Organism: Latilactobacillus curvatus
228 reactions and 176 genes.

1. N-Acyl-L-aspartate amidohydrolase (rxn00390_c), EC 3.5.1.15
   H2O + N-Acyl-L-aspartate ⇌ L-Aspartate + Carboxylic acid  (cytosol)
   Genes: 28038__SBML_DOTSBML_DOT__peg.60

2. aminopeptidase (rxn12637_c), EC 3.4.13.18
   H2O + gly-asp-L ⇌ Glycine + L-Aspartate  (cytosol)
   Genes: 28038__SBML_DOTSBML_DOT__peg.1451

3. Gly-Phe aminopeptidase (rxn12846_c), EC 3.4.11.2
   H2O + Gly-Phe ⇌ Glycine + L-Phenylalanine  (cytosol)
   Genes: 28038__SBML_DOTSBML_DOT__peg.1451

4. aminopeptidase (rxn12641_c), EC 3.4.13.18
   H2O + L-alanylglycine ⇌ Glycine + L-Alanine  (cytosol)
   Genes: 28038__SBML_DOTSBML_DOT__peg.1451

5. Gly-Try aminopeptidase (rxn12847_c), EC 3.4.11.2
   H2O + Gly-Tyr ⇌ Glycine + L-Tyrosine  (cytosol)
   Genes: 28038__SBML_DOTSBML_DOT__peg.1451

6. aminopeptidase (rxn12646_c), EC 3.4.13.18
   H2O + Gly-Gln ⇌ Glycine + L-Glutamine  (cytosol)
   Genes: 28038__SBML_DOTSBML_DOT__peg.1451

7. Gly-Cys aminopeptidase (rxn12844_c), EC 3.4.11.2
   H2O + Gly-Cys ⇌ Glycine + L-Cysteine  (cytosol)
   Genes: 28038__SBML_DOTSBML_DOT__peg.1451

8. methionyl aminopeptidase (rxn12634_c)
   H2O + gly-glu-L ⇌ L-Glutamate + Glycine  (cytosol)
   Genes: 28038__SBML_DOTSBML_DOT__peg.1451

9. 10-Formyltetrahydrofolate:L-glutamate ligase (ADP-forming) (rxn01210_c), EC 6.3.2.12, 6.3.2.17
   ATP + L-Glutamate + 10-Formyltetrahydrofolate → ADP + Phosphate + H+ + 10-Formyl-THF-L-glutamate  (cytosol)
   Genes: 28038__SBML_DOTSBML_DOT__peg.588 and 28038__SBML_DOTSBML_DOT__peg.588

10. methionyl aminopeptidase (rxn12640_c)
   H2O + ala-L-glu-L ⇌ L-Glutamate + L-Alanine  (cytosol)
   Genes: 28038__SBML_DOTSBML_DOT__peg.1451

11. ATP:L-glutamate 1-phosphotransferase (rxn00181_c), EC 2.7.2.13
   ATP + L-Glutamate + H+ ⇌ ADP + L-Glutamyl 1-phosphate  (cytosol)
   Genes: 28038__SBML_DOTSBML_DOT__peg.1623

12. GramPositiveBiomass auto biomass (bio1)
   41.2914 ATP + 0.00793966 NAD + 0.00793966 NADP + 0.00793966 CoA + 0.00793966 FAD + 0.00793966 Pyridoxal phosphate + 0.00793966 S-Adenosyl-L-methionine + 0.261005 L-Glutamate + 0.00793966 Heme + 0.00793966 Mn2+ + 0.409331 Glycine + 0.00793966 Zn2+ + 0.267561 L-Alanine + 0.0424026 GTP + 0.323695 L-Lysine + 0.148326 L-Aspartate + 0.00793966 GSH + 0.00793966 Sulfate + 0.193398 L-Arginine + 0.0261242 CTP + 0.261005 L-Glutamine + 0.216753 L-Serine + 0.00793966 TPP + 0.00793966 Cu2+ + 0.113498 L-Methionine + 0.0282247 UTP + 0.00793966 Ca2+ + 0.0544956 L-Tryptophan + 0.176189 L-Phenylalanine + 41.257 H+ + 0.11104 L-Tyrosine + 0.056954 L-Cysteine + 0.00793966 Tetrahydrofolate + 0.00793966 Cl- + 0.34746 L-Leucine + 0.0155959 dATP + 0.00793966 Putrescine + 0.0819482 L-Histidine + 0.161028 L-Proline + 0.148326 L-Asparagine + 0.00793966 Co2+ + 0.307716 L-Valine + 0.186842 L-Threonine + 0.00793966 Calomide + 0.00793966 10-Formyltetrahydrofolate + 0.00793966 K+ + 0.00793966 Riboflavin + 0.0112797 dGTP + 0.00793966 Mg + 0.00793966 Spermidine + 0.270429 L-Isoleucine + 0.00793966 5-Methyltetrahydrofolate + 0.0112797 dCTP + 0.0155959 TTP + 0.00793966 Siroheme + 0.00180606 Bactoprenyl diphosphate + 0.00793966 Fe2+ + 0.00793966 fe3 + 0.00180606 tcam + 0.00793966 ACP + 0.00793966 2-Demethylmenaquinone 8 + 0.00793966 Menaquinone 8 + 0.00858713 phosphatidylethanolamine dioctadecanoyl + 0.00858713 Phosphatidylglycerol dioctadecanoyl + 0.00793966 Ubiquinone-8 + 0.00180606 Peptidoglycan polymer (n subunits) + 0.00180606 glycerol teichoic acid (n=45), linked, unsubstituted + 0.00180606 glycerol teichoic acid (n=45), linked, D-ala substituted + 0.00180606 glycerol teichoic acid (n=45), linked, glucose substituted + 0.00858713 Diisoheptadecanoylphosphatidylethanolamine + 0.00858713 Dianteisoheptadecanoylphosphatidylethanolamine + 0.00858713 Diisoheptadecanoylphosphatidylglycerol + 0.00858713 Dianteisoheptadecanoylphosphatidylglycerol + 0.00180606 Stearoyllipoteichoic acid (n=24), linked, unsubstituted + 0.00180606 Isoheptadecanoyllipoteichoic acid (n=24), linked, unsubstituted + 0.00180606 Anteisoheptadecanoyllipoteichoic acid (n=24), linked, unsubstituted + 0.00180606 Stearoyllipoteichoic acid (n=24), linked, glucose substituted + 0.00180606 Isoheptadecanoyllipoteichoic acid (n=24), linked, glucose substituted + 0.00180606 Anteisoheptadecanoyllipoteichoic acid (n=24), linked, glucose substituted + 0.00180606 Stearoyllipoteichoic acid (n=24), linked, N-acetyl-D-glucosamine + 0.00180606 Isoheptadecanoyllipoteichoic acid (n=24), linked, N-acetyl-D-glucosamine + 0.00180606 Anteisoheptadecanoyllipoteichoic acid (n=24), linked, N-acetyl-D-glucosamine + 0.00180606 Stearoyllipoteichoic acid (n=24), linked, D-alanine substituted + 0.00180606 Isoheptadecanoyllipoteichoic acid (n=24), linked, D-alanine substituted + 0.00180606 Anteisoheptadecanoyllipoteichoic acid (n=24), linked, D-alanine substituted + 0.00858713 Stearoylcardiolipin (B. subtilis) + 0.00858713 Isoheptadecanoylcardiolipin (B. subtilis) + 0.00858713 Anteisoheptadecanoylcardiolipin (B. subtilis) + Protein biosynthesis + DNA replication + RNA transcription → 45.354 H2O + 41.257 ADP + 41.2491 Phosphate + 0.184897 PPi + 0.00793966 Dimethylbenzimidazole + 0.00793966 Cobinamide + Biomass + 0.00793966 apo-ACP + 0.00722423 Peptidoglycan polymer (n-1 subunits)  (cytosol)

13. Peptidoglycan subunit synthesis (rxn10199_c)
   Undecaprenyl-diphospho-N-acetylmuramoyl--N-acetylglucosamine-L-ala-D-glu-meso-2-6-diaminopimeloyl-D-ala-D-ala + Peptidoglycan polymer (n-1 subunits) ⇌ Bactoprenyl diphosphate + Peptidoglycan polymer (n subunits)  (cytosol)
   Genes: 28038__SBML_DOTSBML_DOT__peg.1638 or 28038__SBML_DOTSBML_DOT__peg.552 or 28038__SBML_DOTSBML_DOT__peg.763

14. Teichoic acid (unsubstituted) export (rxn10194_c), EC 3.6.3.40
   Prenol-45n teichoic acid + Peptidoglycan polymer (n-1 subunits) → H+ + Undecaprenylphosphate + glycerol teichoic acid (n=45), linked, unsubstituted  (cytosol)

15. Teichoic acid (glucose substituted) export (rxn10195_c), EC 3.6.3.40
   Prenol-45n teichoic acid-glucose substituted + Peptidoglycan polymer (n-1 subunits) → H+ + Undecaprenylphosphate + glycerol teichoic acid (n=45), linked, glucose substituted  (cytosol)

16. Teichoic acid (D-alanine substituted) export (rxn10196_c), EC 3.6.3.40
   Prenol-45n teichoic acid-alanine substituted + Peptidoglycan polymer (n-1 subunits) → H+ + Undecaprenylphosphate + glycerol teichoic acid (n=45), linked, D-ala substituted  (cytosol)

17. methionyl aminopeptidase (rxn12644_c)
   H2O + ala-L-Thr-L ⇌ L-Alanine + L-Threonine  (cytosol)
   Genes: 28038__SBML_DOTSBML_DOT__peg.1451

18. aminopeptidase (rxn12639_c), EC 3.4.13.18
   H2O + Ala-Gln ⇌ L-Alanine + L-Glutamine  (cytosol)
   Genes: 28038__SBML_DOTSBML_DOT__peg.1451

19. aminopeptidase (rxn12633_c), EC 3.4.13.18
   H2O + ala-L-asp-L ⇌ L-Alanine + L-Aspartate  (cytosol)
   Genes: 28038__SBML_DOTSBML_DOT__peg.1451

20. aminopeptidase (rxn12642_c), EC 3.4.13.18
   H2O + Ala-His ⇌ L-Alanine + L-Histidine  (cytosol)
   Genes: 28038__SBML_DOTSBML_DOT__peg.1451

21. methionyl aminopeptidase (rxn12636_c)
   H2O + H+ + met-L-ala-L ⇌ L-Alanine + L-Methionine  (cytosol)
   Genes: 28038__SBML_DOTSBML_DOT__peg.1451

22. aminopeptidase (rxn12635_c), EC 3.4.13.18
   H2O + Gly-Met ⇌ Glycine + L-Methionine  (cytosol)
   Genes: 28038__SBML_DOTSBML_DOT__peg.1451

23. Gly-Leu aminopeptidase (rxn12845_c), EC 3.4.11.2
   H2O + Gly-Leu ⇌ Glycine + L-Leucine  (cytosol)
   Genes: 28038__SBML_DOTSBML_DOT__peg.1451

24. Glycodeoxycholate amidohydrolase (rxn03094_c), EC 3.5.1.24
   H2O + Glycodeoxycholate ⇌ Glycine + Deoxycholate  (cytosol)
   Genes: 28038__SBML_DOTSBML_DOT__peg.1460

25. methionyl aminopeptidase (rxn12645_c)
   H2O + gly-asn-L ⇌ Glycine + L-Asparagine  (cytosol)
   Genes: 28038__SBML_DOTSBML_DOT__peg.1451

26. Taurodeoxycholate amidohydrolase (rxn03095_c), EC 3.5.1.24
   H2O + Taurodeoxycholate ⇌ Taurine + Deoxycholate  (cytosol)
   Genes: 28038__SBML_DOTSBML_DOT__peg.1460

27. thiazole phosphate synthesis (rxn09310_c)
   ATP + L-Tyrosine + L-Cysteine + 1-deoxy-D-xylulose5-phosphate → H2O + CO2 + PPi + AMP + L-Alanine + 2 H+ + 4-Methyl-5--2-phosphoethyl-thiazole + 4-Hydroxy-benzylalcohol  (cytosol)
   Genes: 28038__SBML_DOTSBML_DOT__peg.930

28. O-Acylcarnitine acylhydrolase (rxn06062_c), EC 3.1.1.28
   H2O + O-Acylcarnitine ⇌ Carboxylic acid + H+ + Carnitine  (cytosol)
   Genes: 28038__SBML_DOTSBML_DOT__peg.782

29. Acyl-CoA hydrolase (rxn05824_c), EC 3.1.2.18, 3.1.2.19, 3.1.2.20
   H2O + Acyl-CoA ⇌ CoA + Carboxylic acid + 2 H+  (cytosol)
   Genes: 28038__SBML_DOTSBML_DOT__peg.1659

30. DNA replication (rxn13783_c)
   → DNA replication  (cytosol)
   Genes: 28038__SBML_DOTSBML_DOT__peg.1128 and 28038__SBML_DOTSBML_DOT__peg.1212 and 28038__SBML_DOTSBML_DOT__peg.1704 and 28038__SBML_DOTSBML_DOT__peg.1724 and 28038__SBML_DOTSBML_DOT__peg.1839 and 28038__SBML_DOTSBML_DOT__peg.1845 and 28038__SBML_DOTSBML_DOT__peg.197 and 28038__SBML_DOTSBML_DOT__peg.200 and 28038__SBML_DOTSBML_DOT__peg.201 and 28038__SBML_DOTSBML_DOT__peg.204 and 28038__SBML_DOTSBML_DOT__peg.205 and 28038__SBML_DOTSBML_DOT__peg.362 and 28038__SBML_DOTSBML_DOT__peg.460 and 28038__SBML_DOTSBML_DOT__peg.461 and 28038__SBML_DOTSBML_DOT__peg.473 and 28038__SBML_DOTSBML_DOT__peg.493 and 28038__SBML_DOTSBML_DOT__peg.503 and 28038__SBML_DOTSBML_DOT__peg.504 and 28038__SBML_DOTSBML_DOT__peg.512

31. ATP:D-ribose-5-phosphate 1-phosphotransferase (rxn00771_c), EC 2.7.1.18
   ATP + H+ + ribose-5-phosphate ⇌ ADP + Ribose 1,5-bisphosphate  (cytosol)
   Genes: 28038__SBML_DOTSBML_DOT__peg.1301

32. isohexadecanoyl-phosphatidate cytidylyltransferase (rxn10225_c), EC 2.7.7.41
   CTP + 1,2-diisohexadecanoyl-sn-glycerol 3-phosphate ⇌ PPi + H+ + CDP-1,2-diisohexadecanoylglycerol  (cytosol)
   Genes: 28038__SBML_DOTSBML_DOT__peg.832

33. isohexadecanoyl-CDPdiacylglycerol:sn-glycerol-3-phosphate 3-phosphatidyltransferase (rxn10264_c), EC 2.7.8.5
   Glycerol-3-phosphate + CDP-1,2-diisohexadecanoylglycerol ⇌ CMP + Diisohexadecanoylphosphatidylglycerophosphate  (cytosol)
   Genes: 28038__SBML_DOTSBML_DOT__peg.629

34. rxn03463 (rxn03463_c), EC 2.4.99.8
   CMP-N-acetylneuraminate + GT1a ⇌ CMP + H+ + GQ1  (cytosol)
   Genes: 28038__SBML_DOTSBML_DOT__peg.1695

35. Acylneuraminyl hydrolase (rxn03465_c), EC 3.2.1.18
   Neu5Ac + GT1b ⇌ H2O + GQ1  (cytosol)
   Genes: 28038__SBML_DOTSBML_DOT__peg.1501 or 28038__SBML_DOTSBML_DOT__peg.1502 or 28038__SBML_DOTSBML_DOT__peg.384

36. ATP:nucleoside-phosphate phosphotransferase (rxn05814_c), EC 2.7.4.4
   ATP + Nucleoside phosphate ⇌ ADP + NDP  (cytosol)
   Genes: 28038__SBML_DOTSBML_DOT__peg.1701

37. myristoyl-lipoteichoic acid synthesis (n=24), unlinked, D-alanine substituted (rxn10317_c)
   24 ATP + 24 D-Alanine + Myristoyllipoteichoic acid (n=24), linked, unsubstituted → 24 PPi + 24 AMP + 50 H+ + Myristoyllipoteichoic acid (n=24), linked, D-alanine substituted  (cytosol)
   Genes: 28038__SBML_DOTSBML_DOT__peg.331

38. CDP-diacylglycerol synthetase (n-C14:1) (rxn08308_c), EC 2.7.7.41
   CTP + 1,2-ditetradec-7-enoyl-sn-glycerol 3-phosphate ⇌ PPi + H+ + CDP-1,2-ditetradec-7-enoylglycerol  (cytosol)
   Genes: 28038__SBML_DOTSBML_DOT__peg.832

39. Phosphatidylglycerol synthase (n-C14:1) (rxn09110_c), EC 2.7.8.5
   Glycerol-3-phosphate + CDP-1,2-ditetradec-7-enoylglycerol ⇌ CMP + Phosphatidylglycerophosphate ditetradec-7-enoyl  (cytosol)
   Genes: 28038__SBML_DOTSBML_DOT__peg.629

40. Glycerophosphodiester phosphodiesterase (Glycerophosphoglycerol) (rxn08669_c), EC 3.1.4.46
   H2O + Glycerophosphoglycerol ⇌ H+ + Glycerol-3-phosphate + Glycerol  (cytosol)
   Genes: 28038__SBML_DOTSBML_DOT__peg.1365 or 28038__SBML_DOTSBML_DOT__peg.1410 or 28038__SBML_DOTSBML_DOT__peg.543

41. isopentadecanoyl-CDPdiacylglycerol:sn-glycerol-3-phosphate 3-phosphatidyltransferase (rxn10262_c), EC 2.7.8.5
   Glycerol-3-phosphate + CDP-1,2-diisopentadecanoylglycerol ⇌ CMP + Diisopentadecanoylphosphatidylglycerophosphate  (cytosol)
   Genes: 28038__SBML_DOTSBML_DOT__peg.629

42. anteisopentadecanoyl-CDPdiacylglycerol:sn-glycerol-3-phosphate 3-phosphatidyltransferase (rxn10263_c), EC 2.7.8.5
   Glycerol-3-phosphate + CDP-1,2-dianteisopentadecanoylglycerol ⇌ CMP + Dianteisopentadecanoylphosphatidylglycerophosphate  (cytosol)
   Genes: 28038__SBML_DOTSBML_DOT__peg.629

43. Phosphatidylglycerol synthase (n-C16:0) (rxn09111_c), EC 2.7.8.5
   Glycerol-3-phosphate + CDP-1,2-dihexadecanoylglycerol ⇌ CMP + Phosphatidylglycerophosphate dihexadecanoyl  (cytosol)
   Genes: 28038__SBML_DOTSBML_DOT__peg.629

44. Phosphatidylglycerol synthase (n-C18:1) (rxn09114_c), EC 2.7.8.5
   Glycerol-3-phosphate + CDP-1,2-dioctadec-11-enoylglycerol ⇌ CMP + Phosphatidylglycerophosphate dioctadec-11-enoyl  (cytosol)
   Genes: 28038__SBML_DOTSBML_DOT__peg.629

45. glycerol-3-phosphate dehydrogenase (menaquinone-8) (rxn08557_c), EC 1.1.99.5
   Glycerol-3-phosphate + Menaquinone 8 → Glycerone-phosphate + Menaquinol 8  (cytosol)
   Genes: 28038__SBML_DOTSBML_DOT__peg.1667

46. Phosphatidylglycerol synthase (n-C18:0) (rxn09113_c), EC 2.7.8.5
   Glycerol-3-phosphate + CDP-1,2-dioctadecanoylglycerol ⇌ CMP + Phosphatidylglycerophosphate dioctadecanoyl  (cytosol)
   Genes: 28038__SBML_DOTSBML_DOT__peg.629

47. anteisoheptadecanoyl-CDPdiacylglycerol:sn-glycerol-3-phosphate 3-phosphatidyltransferase (rxn10260_c), EC 2.7.8.5
   Glycerol-3-phosphate + CDP-1,2-dianteisoheptadecanoylglycerol ⇌ CMP + Dianteisoheptadecanoylphosphatidylglycerophosphate  (cytosol)
   Genes: 28038__SBML_DOTSBML_DOT__peg.629

48. anteisoheptadecanoyl-Phosphatidylglycerophosphate phosphohydrolase (rxn10266_c), EC 3.1.3.27
   H2O + Dianteisoheptadecanoylphosphatidylglycerophosphate → Phosphate + H+ + Dianteisoheptadecanoylphosphatidylglycerol  (cytosol)

49. anteisoheptadecanoyl-cardiolipin synthase (rxn10338_c)
   2 Dianteisoheptadecanoylphosphatidylglycerol → Glycerol + Anteisoheptadecanoylcardiolipin (B. subtilis)  (cytosol)

50. Phosphatidylglycerol synthase (n-C14:0) (rxn09109_c), EC 2.7.8.5
   Glycerol-3-phosphate + CDP-1,2-ditetradecanoylglycerol ⇌ CMP + Phosphatidylglycerophosphate ditetradecanoyl  (cytosol)
   Genes: 28038__SBML_DOTSBML_DOT__peg.629

51. isoheptadecanoyl-CDPdiacylglycerol:sn-glycerol-3-phosphate 3-phosphatidyltransferase (rxn10259_c), EC 2.7.8.5
   Glycerol-3-phosphate + CDP-1,2-diisoheptadecanoylglycerol ⇌ CMP + Diisoheptadecanoylphosphatidylglycerophosphate  (cytosol)
   Genes: 28038__SBML_DOTSBML_DOT__peg.629

52. isoheptadecanoyl-Phosphatidylglycerophosphate phosphohydrolase (rxn10265_c), EC 3.1.3.27
   H2O + Diisoheptadecanoylphosphatidylglycerophosphate → Phosphate + H+ + Diisoheptadecanoylphosphatidylglycerol  (cytosol)

53. isoheptadecanoyl-cardiolipin synthase (rxn10337_c)
   2 Diisoheptadecanoylphosphatidylglycerol → Glycerol + Isoheptadecanoylcardiolipin (B. subtilis)  (cytosol)

54. isotetradecanoyl-CDPdiacylglycerol:sn-glycerol-3-phosphate 3-phosphatidyltransferase (rxn10261_c), EC 2.7.8.5
   Glycerol-3-phosphate + CDP-1,2-diisotetradecanoylglycerol ⇌ CMP + Diisotetradecanoylphosphatidylglycerophosphate  (cytosol)
   Genes: 28038__SBML_DOTSBML_DOT__peg.629

55. Phosphatidylglycerol synthase (n-C12:0) (rxn09108_c), EC 2.7.8.5
   Glycerol-3-phosphate + CDP-1,2-didodecanoylglycerol ⇌ CMP + Phosphatidylglycerophosphate didodecanoyl  (cytosol)
   Genes: 28038__SBML_DOTSBML_DOT__peg.629

56. Phosphatidylglycerol synthase (n-C16:1) (rxn09112_c), EC 2.7.8.5
   Glycerol-3-phosphate + CDP-1,2-dihexadec-9-enoylglycerol ⇌ CMP + Phosphatidylglycerophosphate dihexadec-9-enoyl  (cytosol)
   Genes: 28038__SBML_DOTSBML_DOT__peg.629

57. Lysophospholipase L2 (2-acylglycerophosphotidate, n-C18:0) (rxn08822_c), EC 3.1.1.5
   2 H+ + Glycerol-3-phosphate + ocdca → H2O + 2-octadecanoyl-sn-glycerol 3-phosphate  (cytosol)

58. Phospholipase A1 (phosphatidate, n-C18:0) (periplasm) (rxn09128_c), EC 3.1.1.32
   H+ + ocdca + 2-octadecanoyl-sn-glycerol 3-phosphate → H2O + 1,2-dioctadecanoyl-sn-glycerol 3-phosphate  (cytosol)

59. CDP-diacylglycerol synthetase (n-C18:0) (rxn08311_c), EC 2.7.7.41
   CTP + 1,2-dioctadecanoyl-sn-glycerol 3-phosphate ⇌ PPi + H+ + CDP-1,2-dioctadecanoylglycerol  (cytosol)
   Genes: 28038__SBML_DOTSBML_DOT__peg.832

60. diacylglycerol kinase (n-C18:0) (rxn08299_c), EC 2.7.1.107
   ADP + 1,2-dioctadecanoyl-sn-glycerol 3-phosphate → ATP + 1,2-Diacyl-sn-glycerol dioctadecanoyl  (cytosol)

61. stearoyl-UDP-glucosyltransferase (monoglucosyl) (rxn10282_c)
   UDP-glucose + 1,2-Diacyl-sn-glycerol dioctadecanoyl → UDP + Monoglucosyl-1,2 distearoylglycerol  (cytosol)

62. stearoyl-UDP-glucosyltransferase (diglucosyl) (rxn10273_c)
   UDP-glucose + Monoglucosyl-1,2 distearoylglycerol → UDP + Diglucosyl-1,2 distearoylglycerol  (cytosol)

63. stearoyl-lipoteichoic acid synthesis (n=24), linked, unsubstituted (rxn10291_c), EC 2.7.8.12
   24 CDPglycerol + Diglucosyl-1,2 distearoylglycerol → 24 CMP + 24 H+ + Stearoyllipoteichoic acid (n=24), linked, unsubstituted  (cytosol)

64. stearoyl-lipoteichoic acid synthesis (n=24), unlinked, D-alanine substituted (rxn10318_c)
   24 ATP + 24 D-Alanine + Stearoyllipoteichoic acid (n=24), linked, unsubstituted → 24 PPi + 24 AMP + 48 H+ + Stearoyllipoteichoic acid (n=24), linked, D-alanine substituted  (cytosol)
   Genes: 28038__SBML_DOTSBML_DOT__peg.331

65. stearoyl-lipoteichoic acid synthesis (n=24), linked, glucose substituted (rxn10300_c), EC 2.4.1.52
   24 UDP-glucose + Stearoyllipoteichoic acid (n=24), linked, unsubstituted → 24 UDP + Stearoyllipoteichoic acid (n=24), linked, glucose substituted  (cytosol)

66. stearoyl-lipoteichoic acid synthesis (n=24), linked, N-acetylglucosamine substituted (rxn10309_c), EC 2.7.8.-
   24 UDP-N-acetylglucosamine + Stearoyllipoteichoic acid (n=24), linked, unsubstituted → 24 UDP + Stearoyllipoteichoic acid (n=24), linked, N-acetyl-D-glucosamine  (cytosol)

67. isoheptadecanoyl-glycerol-3-phosphate O-acyltransferase (rxn10205_c), EC 2.3.1.15
   Glycerol-3-phosphate + fa11coa → CoA + 1-isoheptadecanoyl-sn-glycerol 3-phosphate  (cytosol)

68. isoheptadecanoyl-1-acylglycerol-3-phosphate O-acyltransferase (rxn10214_c), EC 2.3.1.51
   fa11coa + 1-isoheptadecanoyl-sn-glycerol 3-phosphate → CoA + H+ + 1,2-diisoheptadecanoyl-sn-glycerol 3-phosphate  (cytosol)

69. isoheptadecanoyl-phosphatidate cytidylyltransferase (rxn10220_c), EC 2.7.7.41
   CTP + 1,2-diisoheptadecanoyl-sn-glycerol 3-phosphate ⇌ PPi + H+ + CDP-1,2-diisoheptadecanoylglycerol  (cytosol)
   Genes: 28038__SBML_DOTSBML_DOT__peg.832

70. isoheptadecanoyl-CDPdiacylglycerol-serine O-phosphatidyltransferase (rxn10226_c), EC 2.7.8.8
   L-Serine + CDP-1,2-diisoheptadecanoylglycerol → CMP + 2 H+ + Diisoheptadecanoylphosphatidylserine  (cytosol)

71. isoheptadecanoyl-phosphatidylserine decarboxylase (rxn10232_c), EC 4.1.1.65
   2 H+ + Diisoheptadecanoylphosphatidylserine → CO2 + Diisoheptadecanoylphosphatidylethanolamine  (cytosol)

72. isoheptadecanoyl-Diacylglycerol kinase (rxn10253_c), EC 2.7.1.107
   ADP + 1,2-diisoheptadecanoyl-sn-glycerol 3-phosphate → ATP + 1,2-Diisoheptadecanoyl-sn-glycerol  (cytosol)

73. isoheptadecanoyl-UDP-glucosyltransferase (monoglucosyl) (rxn10283_c)
   UDP-glucose + 1,2-Diisoheptadecanoyl-sn-glycerol → UDP + Monoglucosyl-1,2 diisoheptadecanoylglycerol  (cytosol)

74. isoheptadecanoyl-UDP-glucosyltransferase (diglucosyl) (rxn10274_c)
   UDP-glucose + Monoglucosyl-1,2 diisoheptadecanoylglycerol → UDP + Diglucosyl-1,2 diisoheptadecanoylglycerol  (cytosol)

75. isoheptadecanoyl-lipoteichoic acid synthesis (n=24), linked, unsubstituted (rxn10292_c), EC 2.7.8.12
   24 CDPglycerol + Diglucosyl-1,2 diisoheptadecanoylglycerol → 24 CMP + 24 H+ + Isoheptadecanoyllipoteichoic acid (n=24), linked, unsubstituted  (cytosol)

76. isoheptadecanoyl-lipoteichoic acid synthesis (n=24), unlinked, D-alanine substituted (rxn10319_c)
   24 ATP + 24 D-Alanine + Isoheptadecanoyllipoteichoic acid (n=24), linked, unsubstituted → 24 PPi + 24 AMP + 48 H+ + Isoheptadecanoyllipoteichoic acid (n=24), linked, D-alanine substituted  (cytosol)
   Genes: 28038__SBML_DOTSBML_DOT__peg.331

77. isoheptadecanoyl-lipoteichoic acid synthesis (n=24), linked, glucose substituted (rxn10301_c), EC 2.4.1.52
   24 UDP-glucose + Isoheptadecanoyllipoteichoic acid (n=24), linked, unsubstituted → 24 UDP + Isoheptadecanoyllipoteichoic acid (n=24), linked, glucose substituted  (cytosol)

78. isoheptadecanoyl-lipoteichoic acid synthesis (n=24), linked, N-acetylglucosamine substituted (rxn10310_c), EC 2.7.8.-
   24 UDP-N-acetylglucosamine + Isoheptadecanoyllipoteichoic acid (n=24), linked, unsubstituted → 24 UDP + Isoheptadecanoyllipoteichoic acid (n=24), linked, N-acetyl-D-glucosamine  (cytosol)

79. anteisoheptadecanoyl-glycerol-3-phosphate O-acyltransferase (rxn10206_c), EC 2.3.1.15
   Glycerol-3-phosphate + fa12coa → CoA + 1-anteisoheptadecanoyl-sn-glycerol 3-phosphate  (cytosol)

80. anteisoheptadecanoyl-1-acylglycerol-3-phosphate O-acyltransferase (rxn10215_c), EC 2.3.1.51
   fa12coa + 1-anteisoheptadecanoyl-sn-glycerol 3-phosphate → CoA + H+ + 1,2-dianteisoheptadecanoyl-sn-glycerol 3-phosphate  (cytosol)

81. anteisoheptadecanoyl-phosphatidate cytidylyltransferase (rxn10221_c), EC 2.7.7.41
   CTP + 1,2-dianteisoheptadecanoyl-sn-glycerol 3-phosphate ⇌ PPi + H+ + CDP-1,2-dianteisoheptadecanoylglycerol  (cytosol)
   Genes: 28038__SBML_DOTSBML_DOT__peg.832

82. anteisoheptadecanoyl-CDPdiacylglycerol-serine O-phosphatidyltransferase (rxn10227_c), EC 2.7.8.8
   L-Serine + CDP-1,2-dianteisoheptadecanoylglycerol → CMP + 2 H+ + Dianteisoheptadecanoylphosphatidylserine  (cytosol)

83. anteisoheptadecanoyl-phosphatidylserine decarboxylase (rxn10233_c), EC 4.1.1.65
   2 H+ + Dianteisoheptadecanoylphosphatidylserine → CO2 + Dianteisoheptadecanoylphosphatidylethanolamine  (cytosol)

84. anteisoheptadecanoyl-Diacylglycerol kinase (rxn10254_c), EC 2.7.1.107
   ADP + 1,2-dianteisoheptadecanoyl-sn-glycerol 3-phosphate → ATP + 1,2-Dianteisoheptadecanoyl-sn-glycerol  (cytosol)

85. anteisoheptadecanoyl-UDP-glucosyltransferase (monoglucosyl) (rxn10284_c)
   UDP-glucose + 1,2-Dianteisoheptadecanoyl-sn-glycerol → UDP + Monoglucosyl-1,2 dianteisoheptadecanoylglycerol  (cytosol)

86. anteisoheptadecanoyl-UDP-glucosyltransferase (diglucosyl) (rxn10275_c)
   UDP-glucose + Monoglucosyl-1,2 dianteisoheptadecanoylglycerol → UDP + Diglucosyl-1,2 dianteisoheptadecanoylglycerol  (cytosol)

87. anteisoheptadecanoyl-lipoteichoic acid synthesis (n=24), linked, unsubstituted (rxn10293_c), EC 2.7.8.12
   24 CDPglycerol + Diglucosyl-1,2 dianteisoheptadecanoylglycerol → 24 CMP + 24 H+ + Anteisoheptadecanoyllipoteichoic acid (n=24), linked, unsubstituted  (cytosol)

88. anteisoheptadecanoyl-lipoteichoic acid synthesis (n=24), unlinked, D-alanine substituted (rxn10320_c)
   24 ATP + 24 D-Alanine + Anteisoheptadecanoyllipoteichoic acid (n=24), linked, unsubstituted → 24 PPi + 24 AMP + 48 H+ + Anteisoheptadecanoyllipoteichoic acid (n=24), linked, D-alanine substituted  (cytosol)
   Genes: 28038__SBML_DOTSBML_DOT__peg.331

89. anteisoheptadecanoyl-lipoteichoic acid synthesis (n=24), linked, glucose substituted (rxn10302_c), EC 2.4.1.52
   24 UDP-glucose + Anteisoheptadecanoyllipoteichoic acid (n=24), linked, unsubstituted → 24 UDP + Anteisoheptadecanoyllipoteichoic acid (n=24), linked, glucose substituted  (cytosol)

90. anteisoheptadecanoyl-lipoteichoic acid synthesis (n=24), linked, N-acetylglucosamine substituted (rxn10311_c), EC 2.7.8.-
   24 UDP-N-acetylglucosamine + Anteisoheptadecanoyllipoteichoic acid (n=24), linked, unsubstituted → 24 UDP + Anteisoheptadecanoyllipoteichoic acid (n=24), linked, N-acetyl-D-glucosamine  (cytosol)

91. quinone reductase (rxn08976_c), EC 1.6.5.2, 1.6.5.3
   NADH + H+ + 2-Demethylmenaquinone 8 → NAD + 2-Demethylmenaquinol 8  (cytosol)
   Genes: 28038__SBML_DOTSBML_DOT__peg.1538

92. ATP:sedoheptulose 1-phosphotransferase (rxn02703_c), EC 2.7.1.3
   ATP + Volemulose ⇌ ADP + Sedoheptulose 1-phosphate  (cytosol)
   Genes: 28038__SBML_DOTSBML_DOT__peg.752

93. reduced-riboflavin:NAD+ oxidoreductase (rxn08521_c), EC 1.5.1.30, 1.5.1.41
   NADH + 2 H+ + Riboflavin ⇌ NAD + Reduced riboflavin  (cytosol)
   Genes: 28038__SBML_DOTSBML_DOT__peg.1692

94. NAD kinase (dTTP) (rxn10060_c), EC 2.7.1.23
   NAD + TTP ⇌ NADP + H+ + dTDP  (cytosol)
   Genes: 28038__SBML_DOTSBML_DOT__peg.648

95. methionyl aminopeptidase (rxn12638_c)
   H2O + gly-pro-L → Glycine + L-Proline  (cytosol)
   Genes: 28038__SBML_DOTSBML_DOT__peg.1451

96. isotetradecanoyl-phosphatidate cytidylyltransferase (rxn10222_c), EC 2.7.7.41
   CTP + 1,2-diisotetradecanoyl-sn-glycerol 3-phosphate ⇌ PPi + H+ + CDP-1,2-diisotetradecanoylglycerol  (cytosol)
   Genes: 28038__SBML_DOTSBML_DOT__peg.832

97. lactate oxidation (rxn08792_c), EC 1.1.2.3
   L-Lactate + Ubiquinone-8 → Pyruvate + Ubiquinol-8  (cytosol)
   Genes: 28038__SBML_DOTSBML_DOT__peg.282

98. 2-Acetolactate pyruvate-lyase (carboxylating) (rxn02185_c), EC 2.2.1.6
   TPP + ALCTT ⇌ Pyruvate + 2-Hydroxyethyl-ThPP  (cytosol)
   Genes: 28038__SBML_DOTSBML_DOT__peg.467

99. Biuret amidohydrolase (rxn03848_c), EC 3.5.1.84
   H2O + H+ + Biuret ⇌ CO2 + NH3 + Urea  (cytosol)
   Genes: 28038__SBML_DOTSBML_DOT__peg.343 or 28038__SBML_DOTSBML_DOT__peg.698

100. isopentadecanoyl-lipoteichoic acid synthesis (n=24), unlinked, D-alanine substituted (rxn10322_c)
   24 ATP + 24 D-Alanine + Isopentadecanoyllipoteichoic acid (n=24), linked, unsubstituted → 24 PPi + 24 AMP + 48 H+ + Isopentadecanoyllipoteichoic acid (n=24), linked, D-alanine substituted  (cytosol)
   Genes: 28038__SBML_DOTSBML_DOT__peg.331

101. Undecaprenyl-diphospho-N-acetylmuramoyl-(N-acetylglucosamine)- (rxn03406_c), EC 6.3.1.2
   ATP + NH3 + Undecaprenyl-diphospho-N-acetylmuramoyl-(N-acetylglucosamine)-L-alanyl-D-glutamyl-L-lysyl-D-alanyl-D-alanine → ADP + Phosphate + H+ + Undecaprenyl-diphospho-N-acetylmuramoyl-(N-acetylglucosamine)-L-alanyl-D-glutaminyl-L-lysyl-D-alanyl-D-alanine  (cytosol)
   Genes: 28038__SBML_DOTSBML_DOT__peg.243

102. guanylate kinase (GMP:dATP) (rxn09562_c)
   H+ + dATP + GMP ⇌ GDP + dADP  (cytosol)
   Genes: 28038__SBML_DOTSBML_DOT__peg.1701

103. rxn03282 (rxn03282_c), EC 1.1.1.1
   NAD + 5beta-Cholestane-3alpha,7alpha,26-triol ⇌ NADH + H+ + 3alpha,7alpha-Dihydroxy-5beta-cholestan-26-al  (cytosol)
   Genes: 28038__SBML_DOTSBML_DOT__peg.1549 or 28038__SBML_DOTSBML_DOT__peg.1751 or 28038__SBML_DOTSBML_DOT__peg.312

104. RNA transcription (rxn13784_c)
   → RNA transcription  (cytosol)
   Genes: 28038__SBML_DOTSBML_DOT__peg.1723 and 28038__SBML_DOTSBML_DOT__peg.207 and 28038__SBML_DOTSBML_DOT__peg.34 and 28038__SBML_DOTSBML_DOT__peg.66 and 28038__SBML_DOTSBML_DOT__peg.67 and 28038__SBML_DOTSBML_DOT__peg.845 and 28038__SBML_DOTSBML_DOT__peg.950 and 28038__SBML_DOTSBML_DOT__peg.992 and 28038__SBML_DOTSBML_DOT__peg.993

105. CDP-diacylglycerol synthetase (n-C12:0) (rxn08306_c), EC 2.7.7.41
   CTP + 1,2-didodecanoyl-sn-glycerol 3-phosphate ⇌ PPi + H+ + CDP-1,2-didodecanoylglycerol  (cytosol)
   Genes: 28038__SBML_DOTSBML_DOT__peg.832

106. alpha-D-Hexose 1-phosphate 1,6-phosphomutase (rxn02379_c), EC 5.4.2.2
   alpha-D-Hexose 1-phosphate ⇌ alpha-D-Hexose 6-phosphate  (cytosol)
   Genes: 28038__SBML_DOTSBML_DOT__peg.1115

107. isotetradecanoyl-lipoteichoic acid synthesis (n=24), unlinked, D-alanine substituted (rxn10321_c)
   24 ATP + 24 D-Alanine + Isotetradecanoyllipoteichoic acid (n=24), linked, unsubstituted → 24 PPi + 24 AMP + 48 H+ + Isotetradecanoyllipoteichoic acid (n=24), linked, D-alanine substituted  (cytosol)
   Genes: 28038__SBML_DOTSBML_DOT__peg.331

108. aminopeptidase (rxn12643_c), EC 3.4.13.18
   H2O + Ala-Leu → L-Alanine + L-Leucine  (cytosol)
   Genes: 28038__SBML_DOTSBML_DOT__peg.1451

109. Secondary_alcohol:NAD+ oxidoreductase (rxn05872_c), EC 1.1.1.1
   NAD + Secondary alcohol ⇌ NADH + H+ + Ketone  (cytosol)
   Genes: 28038__SBML_DOTSBML_DOT__peg.1549 or 28038__SBML_DOTSBML_DOT__peg.1751 or 28038__SBML_DOTSBML_DOT__peg.312